487521.10 (emmamglass/ProbioticsAndWomensHealth): Lipopolysaccharide biosynthesis
Organism: Mycobacterium intracellulare ATCC 13950
8 reactions and 6 genes.
The model file names no subsystems; reactions are grouped by the subsystem or pathway that their identifiers have in BiGG, VMH, KEGG or MetaCyc, so a group may be only a fragment of its pathway.
The model names genes by KEGG entries, such as bacc:BRDCF_p905. These are probably homologs, not this organism's own genes.

1. Udp-2,3-Bis(3-Hydroxytetradecanoyl)Glucosamine:2,3-Bis-(3-Hydroxytetradecanoyl)-Alpha-D-Glucosaminyl-1-Phosphate 2,3-Bis(3-Hydroxytetradecanoyl)-Glucosaminyltransferase, EC 2.4.1.182
   UDP-2,3-bis(3-hydroxytetradecanoyl)glucosamine + Lipid X ⇌ Lipid A disaccharide + UDP  (cytosol)
   Genes: bacc:BRDCF_p905

2. Lipid-A 4'-Kinase, EC 2.7.1.130
   ATP + Lipid A disaccharide ⇌ Lipid IV(A) + ADP + H+  (cytosol)
   Genes: vei:Veis_4893

3. sedoheptulose 7-phosphate isomerase, EC 5.3.1.28
   Sedoheptulose7-phosphate ⇌ D-Glycero-D-manno-heptose7-phosphate  (cytosol)
   Genes: mia:OCU_09920

4. D-glycero-alpha-D-manno-heptose 7-phosphate aldose-ketose-isomerase, EC 5.3.1.28
   Sedoheptulose7-phosphate ⇌ (5R)-5-[(1R)-1-hydroxy-2-(phosphonatooxy)ethyl]-alpha-D-lyxopyranose  (cytosol)
   Genes: mia:OCU_09920

5. ATP:D-glycero-alpha-D-manno-heptose 7-phosphate 1-phosphotransferase, EC 2.7.1.168
   ATP + (5R)-5-[(1R)-1-hydroxy-2-(phosphonatooxy)ethyl]-alpha-D-lyxopyranose ⇌ (5R)-5-[(1R)-1-hydroxy-2-(phosphonatooxy)ethyl]-1-O-phosphonato-alpha-D-lyxopyranose + ADP + H+  (cytosol)
   Genes: mit:OCO_09890

6. D-Glycero-Alpha-D-Manno-Heptose 1,7-Bisphosphate 7-Phosphohydrolase, EC 3.1.3.83
   H2O + (5R)-5-[(1R)-1-hydroxy-2-(phosphonatooxy)ethyl]-1-O-phosphonato-alpha-D-lyxopyranose ⇌ 1-O-phosphonato-D-glycero-alpha-D-manno-heptopyranose + Phosphate  (cytosol)
   Genes: mia:OCU_09930

7. LAUROYLACYLTRAN-RXN, EC 2.3.1.-, 2.3.1.241
   kdo2-lipid iva + Dodecanoyl-ACP ⇌ Lauroyl-KDO2-lipid IV(A) + ACP  (cytosol)
   Genes: ssg:Selsp_1797

8. D-Glycero-Beta-D-Manno-Heptose 1,7-Bisphosphate 7-Phosphohydrolase, EC 3.1.3.82
   D-Glycero-D-manno-heptose1-7-bisphosphate + H2O ⇌ D-Glycero-D-manno-heptose1-phosphate + Phosphate  (cytosol)
   Genes: mia:OCU_09930

Genes: bacc:BRDCF_p905, mia:OCU_09920, vei:Veis_4893, ssg:Selsp_1797, mit:OCO_09890, mia:OCU_09930